One subsystem of Path2Models BMID000000140749, a genome-scale metabolic model of Lachancea thermotolerans (strain ATCC 56472 / CBS 6340 / NRRL Y-8284): 16 reactions and 20 genes.
The model assigns no subsystems; reactions are grouped by the KEGG pathway of their KEGG reaction, so a group may be only a fragment of its pathway. Arrows are two-way because the pipeline did not curate directions.

1. isocitrate hydro-lyase (cis-aconitate-forming), EC 4.2.1.3
   H2O + cis-aconitate(3-) ⇌ isocitrate(3-)  (intracellular)
   Genes: ACO1 [KLTH0D03630g] or ACO2 [KLTH0F03586g]
   KEGG R01900

2. isocitrate glyoxylate-lyase (succinate-forming), EC 4.1.3.1
   isocitrate(3-) ⇌ succinate(2-) + glyoxylate  (intracellular)
   Genes: ICL1 [KLTH0A04466g]
   KEGG R00479

3. L-Serine:glyoxylate aminotransferase, EC 2.6.1.45
   L-serine + glyoxylate ⇌ glycine + 3-hydroxypyruvate  (intracellular)
   Genes: AGX1 [KLTH0G18524g] or SHM2 [KLTH0G18502g] or SHM1 [KLTH0H10252g]
   KEGG R00588

4. 5,10-Methylenetetrahydrofolate:glycine hydroxymethyltransferase, EC 2.1.2.1
   (6R)-5,10-methylenetetrahydrofolate + H2O + glycine ⇌ L-serine + (6S)-5,6,7,8-tetrahydrofolate  (intracellular)
   Genes: SHM2 [KLTH0G18502g] or SHM1 [KLTH0H10252g] or GCV1 [KLTH0C08030g]
   KEGG R00945

5. glycine synthase, EC 1.4.4.2, 1.8.1.4, 2.1.2.10
   glycine + (6S)-5,6,7,8-tetrahydrofolate + NAD(+) ⇌ NADH(2-) + CO(2) + NH4(+) + (6R)-5,10-methylenetetrahydrofolate  (intracellular)
   Genes: GCV3 [KLTH0D01012g] or GCV1 [KLTH0C08030g]
   KEGG R01221

6. (S)-malate:NAD+ oxidoreductase, EC 1.1.1.299, 1.1.1.37, 1.1.1.38
   H(+) + NADH(2-) + oxaloacetate ⇌ NAD(+) + (S)-malate  (intracellular)
   Genes: MDH1 [KLTH0C01188g] or MDH3 [KLTH0E09614g] or MDH2 [KLTH0F18854g]
   KEGG R00342

7. acetyl-CoA:glyoxylate C-acetyltransferase (thioester-hydrolysing, carboxymethyl-forming), EC 2.3.3.9, 4.1.3.2
   H2O + acetyl-CoA(4-) + glyoxylate ⇌ H(+) + CoA + (S)-malate  (intracellular)
   Genes: MLS1 [KLTH0E09856g]
   KEGG R00472

8. L-Glutamate:ammonia ligase (ADP-forming), EC 6.3.1.2
   H(+) + L-glutamine zwitterion + ADP + phosphate ⇌ NH4(+) + ATP + L-glutamate  (intracellular)
   Genes: GLN1 [KLTH0F07788g]
   KEGG R00253

9. Glycine:2-oxoglutarate aminotransferase, EC 2.6.1.4, 2.6.1.44
   2-oxoglutarate + glycine ⇌ glyoxylate + L-glutamate  (intracellular)
   Genes: AGX1 [KLTH0G18524g]
   KEGG R00372

10. citrate hydro-lyase (cis-aconitate-forming), EC 4.2.1.3, 4.2.1.4
   H2O + cis-aconitate(3-) ⇌ citrate  (intracellular)
   Genes: ACO1 [KLTH0D03630g] or ACO2 [KLTH0F03586g]
   KEGG R01325

11. acetyl-CoA:oxaloacetate C-acetyltransferase (thioester-hydrolysing), EC 2.3.3.1, 2.3.3.3, 4.1.3.7
   H2O + acetyl-CoA(4-) + oxaloacetate ⇌ H(+) + CoA + citrate  (intracellular)
   Genes: CIT2 [KLTH0H12606g]
   KEGG R00351

12. Acetyl-CoA:acetyl-CoA C-acetyltransferase, EC 2.3.1.16, 2.3.1.9
   CoA + acetoacetyl-CoA(4-) ⇌ 2 acetyl-CoA(4-)  (intracellular)
   Genes: ERG10 [KLTH0E11154g]
   KEGG R00238

13. ATP:(R)-glycerate 3-phosphotransferase, EC 2.7.1.31
   H(+) + 3-phospho-D-glycerate + ADP ⇌ D-glycerate + ATP  (intracellular)
   Genes: TDA10 [KLTH0B01452g]
   KEGG R01514

14. N-Formyl-L-kynurenine amidohydrolase, EC 3.5.1.9
   H(+) + L-kynurenine zwitterion + formate ⇌ N-formyl-L-kynurenine zwitterion + H2O  (intracellular)
   Genes: BNA7 [KLTH0G03938g]
   KEGG R01959

15. D-Ribulose 1,5-bisphosphate oxygenase, EC 4.1.1.-, 4.1.1.39
   2 H(+) + 3-phospho-D-glycerate + 2-phosphonatoglycolate(3-) ⇌ D-ribulose 1,5-bisphosphate(4-) + dioxygen  (intracellular)
   Genes: KLTH0H15774g
   KEGG R03140

16. hydrogen-peroxide:hydrogen-peroxide oxidoreductase, EC 1.11.1.21, 1.11.1.6
   2 H2O + dioxygen ⇌ 2 hydrogen peroxide  (intracellular)
   Genes: CTA1 [KLTH0E11550g] or CTT1 [KLTH0F12210g]
   KEGG R00009

Genes: ACO1, ACO2, CIT2, MDH1, MDH3, MDH2, ERG10, GLN1, TDA10, AGX1, SHM2, SHM1, GCV1, BNA7, MLS1, ICL1, GCV3, CTA1, CTT1, KLTH0H15774g

Subsystem: Glyoxylate and dicarboxylate metabolism